Glycolysis / Gluconeogenesis in Bacteroides fragilis YCH46
Subsystem of EMBL GEMs Bacteroides fragilis YCH46, a genome-scale metabolic model of Bacteroides fragilis YCH46. It holds 18 reactions and 28 genes.
The model file names no subsystems; reactions are grouped by the subsystem or pathway that their identifiers have in BiGG, VMH, KEGG or MetaCyc, so a group may be only a fragment of its pathway.

reaction | equation | compartment | EC | gene rule | PMID
Alcohol dehydrogenase (ethanol, NADP) | Ethanol + Nicotinamide adenine dinucleotide phosphate <-> Acetaldehyde + H+ + Nicotinamide adenine dinucleotide phosphate - reduced | cytosol | 1.1.1.1, 1.1.1.184, 1.1.1.2 | YP_098574.1 | -
Enolase | D-Glycerate 2-phosphate <-> H2O + Phosphoenolpyruvate | cytosol | 4.2.1.11 | YP_098472.1 | -
Pyruvate kinase | ADP + H+ + Phosphoenolpyruvate -> ATP + Pyruvate | cytosol | 2.7.1.40 | YP_097502.1 or YP_101753.1 | -
Glycine-cleavage complex | Nicotinamide adenine dinucleotide + Dihydrolipolprotein -> H+ + Nicotinamide adenine dinucleotide - reduced + Lipoylprotein | cytosol | 1.8.1.4 | YP_097307.1 | -
Phosphoglycerate mutase | D-Glycerate 2-phosphate <-> 3-Phospho-D-glycerate | cytosol | 5.4.2.12 | YP_097575.1 or YP_097892.1 or YP_098491.1 or YP_100530.1 | -
Phosphoglycerate kinase | 3-Phospho-D-glycerate + ATP <-> 3-Phospho-D-glyceroyl phosphate + ADP | cytosol | 2.7.2.3 | YP_100547.1 | -
Glyceraldehyde-3-phosphate dehydrogenase | Glyceraldehyde 3-phosphate + Nicotinamide adenine dinucleotide + Phosphate <-> 3-Phospho-D-glyceroyl phosphate + H+ + Nicotinamide adenine dinucleotide - reduced | cytosol | 1.2.1.59 | YP_098251.1 | -
Fructose-bisphosphate aldolase | D-Fructose 1,6-bisphosphate <-> Dihydroxyacetone phosphate + Glyceraldehyde 3-phosphate | cytosol | 4.1.2.13 | YP_100529.1 or YP_100577.1 | -
Triose-phosphate isomerase | Dihydroxyacetone phosphate <-> Glyceraldehyde 3-phosphate | cytosol | 5.3.1.1 | YP_100547.1 or YP_101232.1 | -
Fructose-bisphosphatase | D-Fructose 1,6-bisphosphate + H2O -> D-Fructose 6-phosphate + Phosphate | cytosol | 3.1.3.11 | YP_099100.1 | -
Phosphofructokinase | ATP + D-Fructose 6-phosphate -> ADP + D-Fructose 1,6-bisphosphate + H+ | cytosol | 2.7.1.11 | YP_097500.1 or YP_101025.1 | -
Phosphofructokinase (ppi-dependent | D-Fructose 6-phosphate + Diphosphate -> D-Fructose 1,6-bisphosphate + H+ + Phosphate | cytosol | 2.7.1.90 | YP_100379.1 | -
Glucose-6-phosphate isomerase | D-Glucose 6-phosphate <-> D-Fructose 6-phosphate | cytosol | 5.3.1.9 | YP_101088.1 | -
Glucose-6-phosphate phosphatase | D-Glucose 6-phosphate + H2O -> D-Glucose + Phosphate | cytosol | 3.1.3.9 | YP_097481.1 or YP_098598.1 | -
Hexokinase (D-glucose:ATP) | ATP + D-Glucose -> ADP + D-Glucose 6-phosphate + H+ | cytosol | 2.7.1.2 | YP_097845.1 or YP_099806.1 | -
Glycogen phosphorylase | Glycogen + Phosphate -> D-Glucose 1-phosphate | cytosol | - | YP_098282.1 or YP_100010.1 | -
Glucose-1-phosphate adenylyltransferase | ATP + D-Glucose 1-phosphate + H+ -> ADPglucose + Diphosphate | cytosol | 2.7.7.27 | YP_099112.1 | -
Glycogen synthase (ADPGlc) | ADPglucose -> ADP + Glycogen + H+ | cytosol | 2.4.1.21 | YP_098286.1 or YP_098831.1 | -

Genes: YP_098574.1, YP_098472.1, YP_100529.1, YP_100577.1, YP_099100.1, YP_097481.1, YP_098598.1, YP_098251.1, YP_097307.1, YP_098282.1, YP_100010.1, YP_098286.1, YP_098831.1, YP_099112.1, YP_097845.1, YP_099806.1, YP_097500.1, YP_101025.1, YP_100379.1, YP_101088.1, YP_100547.1, YP_097575.1, YP_097892.1, YP_098491.1, YP_100530.1, YP_097502.1, YP_101753.1, YP_101232.1